Cardiolipin Biosynthesis CL(10:0/14:0/25:0/a-25:0) (SMP0177603, PW179295)

Organism: Homo sapiens
Category: Metabolite Pathway / Metabolic

Description:
Cardiolipin (CL) is an important component of the inner mitochondrial membrane where it constitutes about 20% of the total lipid composition. It is essential for the optimal function of numerous enzymes that are involved in mitochondrial energy metabolism (Wikipedia). Cardiolipin biosynthesis occurs mainly in the mitochondria, but there also exists an alternative synthesis route for CDP-diacylglycerol that takes place in the endoplasmic reticulum. This second route may supplement this pathway. All membrane-localized enzymes are coloured dark green in the image. First, dihydroxyacetone phosphate (or glycerone phosphate) from glycolysis is used by the cytosolic enzyme glycerol-3-phosphate dehydrogenase [NAD(+)] to synthesize sn-glycerol 3-phosphate. Second, the mitochondrial outer membrane enzyme glycerol-3-phosphate acyltransferase esterifies an acyl-group to the sn-1 position of sn-glycerol 3-phosphate to form 1-acyl-sn-glycerol 3-phosphate (lysophosphatidic acid or LPA). Third, the enzyme 1-acyl-sn-glycerol-3-phosphate acyltransferase converts LPA into phosphatidic acid (PA or 1,2-diacyl-sn-glycerol 3-phosphate) by esterifying an acyl-group to the sn-2 position of the glycerol backbone. PA is then transferred to the inner mitochondrial membrane to continue cardiolipin synthesis. Fourth, magnesium-dependent phosphatidate cytidylyltransferase catalyzes the conversion of PA into CDP-diacylglycerol. Fifth, CDP-diacylglycerol--glycerol-3-phosphate 3-phosphatidyltransferase synthesizes phosphatidylglycerophosphate (PGP). Sixth, phosphatidylglycerophosphatase and protein-tyrosine phosphatase dephosphorylates PGP to form phosphatidylglycerol (PG). Last, cardiolipin synthase catalyzes the synthesis of cardiolipin by transferring a phosphatidyl group from a second CDP-diacylglycerol to PG. It requires a divalent metal cation cofactor.

References:
PMID 16678169, PMID 21173190, PMID 22409430, PMID 16460752, PMID 24549054, PMID 7772607, PMID 14702039, PMID 17974005